One subsystem of output_orthofinder_from_sf301 (PaulineGHG/aucomana), a genome-scale metabolic model of an organism or community that the file does not name: 4 reactions and 6 genes.

- β-D-galactopyranose <=> α-D-galactopyranose in the cytosol. putative aldose-1-epimerase, encoded by c0832.
- α-D-galactopyranose + ATP <=> H+ + α-D-galactose 1-phosphate + ADP in the cytosol. galactokinase, encoded by (c2570) or (c0833).
- α-D-glucopyranose 1-phosphate <=> D-glucopyranose 6-phosphate in the cytosol. phosphoglucomutase, encoded by (c0775) or (c3932).
- UDP-α-D-glucose <=> UDP-α-D-galactose in the cytosol. UDP-galactose-4-epimerase, encoded by c0835.

Subsystem: D-galactose degradation I (Leloir pathway)